Glycolysis / Gluconeogenesis in an organism or community that the file does not name
Subsystem of SRR9220317.asm1 (Gibbons-Lab/2021_microbiome_course_data), a genome-scale metabolic model of an organism or community that the file does not name. It holds 26 reactions and 29 genes.
The model file names no subsystems; reactions are grouped by the subsystem or pathway that their identifiers have in BiGG, VMH, KEGG or MetaCyc, so a group may be only a fragment of its pathway.

reaction | equation | compartment | EC | gene rule | PMID
6PHBG: 6-phospho-beta-glucosidase | H2O + Salicin 6-phosphate ⇌ 2-(Hydroxymethyl)phenol + D-Glucose 6-phosphate | cytosol | 3.2.1.86 | k141_23_109 | -
G6PP: Glucose-6-phosphate phosphatase | D-Glucose 6-phosphate + H2O → D-Glucose + Phosphate | cytosol | 3.1.3.58, 3.1.3.9 | k141_26_180 or k141_7_260 | -
HEX1: Hexokinase (D-glucose:ATP) | ATP + D-Glucose → ADP + D-Glucose 6-phosphate + H+ | cytosol | 2.7.1.1, 2.7.1.2 | k141_24_23 or k141_26_180 or k141_26_55 or k141_27_25 or k141_7_301 | -
PGI: Glucose-6-phosphate isomerase | D-Glucose 6-phosphate ⇌ D-Fructose 6-phosphate | cytosol | 5.3.1.9 | k141_23_293 | -
G6PI3: Glucose 6 phosphate isomerase | Beta D glucose 6 phosphate ⇌ D-Fructose 6-phosphate | cytosol | 5.3.1.9 | k141_23_293 | -
PGI1c: Glucose-6-phosphateisomerase,glycosome | Alpha-D-glucose 6 phosphate ⇌ D-Fructose 6-phosphate | cytosol | - | k141_23_293 | -
ALCD2y: Alcohol dehydrogenase (ethanol, NADP) | Ethanol + NADP+ ⇌ Acetaldehyde + H+ + NADPH | cytosol | 1.1.1.1, 1.1.1.184, 1.1.1.2, 1.1.1.21, 1.1.1.71 | k141_14_5 or k141_17_186 or k141_7_144 | -
ENO: Enolase | D-Glycerate 2-phosphate ⇌ H2O + Phosphoenolpyruvate | cytosol | 4.2.1.11 | k141_17_48 | -
PYK: Pyruvate kinase | ADP + H+ + Phosphoenolpyruvate → ATP + Pyruvate | cytosol | 2.7.1.40 | k141_17_14 | -
LDH_L: L-lactate dehydrogenase | L-Lactate + NAD+ ⇌ H+ + NADH + Pyruvate | cytosol | 1.1.1.27 | k141_23_44 or k141_26_33 | -
PDH: Pyruvate dehydrogenase | CoA + NAD+ + Pyruvate → Acetyl-CoA + CO2 + NADH | cytosol | 1.2.1.51, 1.2.4.1, 1.8.1.4, 2.3.1.12 | k141_26_193 | -
PPS: Phosphoenolpyruvate synthase | ATP + H2O + Pyruvate → AMP + 2 H+ + Phosphoenolpyruvate + Phosphate | cytosol | 2.7.9.2 | k141_23_228 | -
FBA: Fructose-bisphosphate aldolase | D-Fructose 1,6-bisphosphate ⇌ Dihydroxyacetone phosphate + Glyceraldehyde 3-phosphate | cytosol | 4.1.2.13 | k141_23_85 | -
TPI: Triose-phosphate isomerase | Dihydroxyacetone phosphate ⇌ Glyceraldehyde 3-phosphate | cytosol | 5.3.1.1 | k141_7_169 or k141_7_170 | -
GAPD: Glyceraldehyde-3-phosphate dehydrogenase | Glyceraldehyde 3-phosphate + NAD+ + Phosphate ⇌ 3-Phospho-D-glyceroyl phosphate + H+ + NADH | cytosol | 1.2.1.12, 1.2.1.59 | k141_26_70 | -
GAPDi_nadp: Glyceraldehyde-3-phosphate dehydrogenase (NAD(P)+) (phosphorylating) | 3-Phospho-D-glyceroyl phosphate + H+ + NADPH → Glyceraldehyde 3-phosphate + NADP+ + Phosphate | cytosol | 1.2.1.13, 1.2.1.59 | k141_26_70 | -
PGK: Phosphoglycerate kinase | 3-Phospho-D-glycerate + ATP ⇌ 3-Phospho-D-glyceroyl phosphate + ADP | cytosol | 2.7.2.3 | k141_7_169 | -
FBP: Fructose-bisphosphatase | D-Fructose 1,6-bisphosphate + H2O → D-Fructose 6-phosphate + Phosphate | cytosol | 3.1.3.11 | k141_26_145 | -
G1PP: Glucose-1-phosphatase | D-Glucose 1-phosphate + H2O → D-Glucose + Phosphate | cytosol | 3.1.3.10 | k141_26_145 or k141_7_107 or k141_7_260 | -
G1PPpp: Glucose-1-phosphatase | D-Glucose 1-phosphate + H2O → D-Glucose + Phosphate | periplasm | 3.1.3.10 | k141_24_6 | -
GCCc: Glycine-cleavage complex | Dihydrolipolprotein H2S2X + NAD+ → H+ + Lipoylprotein S2X + NADH | cytosol | 1.8.1.4 | k141_14_48 or k141_26_193 | -
GLGC: Glucose-1-phosphate adenylyltransferase | ATP + D-Glucose 1-phosphate + H+ → ADPglucose + Diphosphate | cytosol | 2.7.7.27 | k141_7_41 | -
GLUKA_1: Glucokinase/hexokinase (glc-A) | ATP + Alpha D-glucose → ADP + Alpha-D-glucose 6 phosphate + H+ | cytosol | - | k141_24_23 | -
PGM: Phosphoglycerate mutase | D-Glycerate 2-phosphate ⇌ 3-Phospho-D-glycerate | cytosol | 5.4.2.1, 5.4.2.11, 5.4.2.12 | k141_23_448 | -
GLBRAN2: 1,4-alpha-glucan branching enzyme (glycogen -> bglycogen) | Glycogen C6H10O5 → Branching glycogen | cytosol | 2.4.1.18 | k141_17_25 | -
GLDBRAN2: Glycogen debranching enzyme (bglycogen -> glycogen) | Branching glycogen → Glycogen C6H10O5 | cytosol | 2.4.1.18 | k141_7_6 | -